Lactobacillus parabuchneri strain FAM21823 (Tjmoutinho/Lactobacillus): Primary bile acid biosynthesis
Organism: Lentilactobacillus parabuchneri
8 reactions and 7 genes.
The model file names no subsystems; reactions are grouped by the subsystem or pathway that their identifiers have in BiGG, VMH, KEGG or MetaCyc, so a group may be only a fragment of its pathway.

1. chenodeoxycholoyltaurine amidohydrolase (rxn02796_c), EC 3.5.1.24, 3.5.1.74
   H2O + Taurochenodeoxycholate ⇌ Taurine + Chenodiol  (cytosol)
   Genes: 152331_._17_._peg_._157 or 152331_._17_._peg_._2425

2. Taurocholate amidohydrolase (rxn02015_c), EC 3.5.1.24
   H2O + Taurocholate ⇌ Taurine + Cholate  (cytosol)
   Genes: 152331_._17_._peg_._157 or 152331_._17_._peg_._2425

3. Glycocholate amidohydrolase (rxn04068_c), EC 3.5.1.24
   H2O + Glycocholate ⇌ Glycine + Cholate  (cytosol)
   Genes: 152331_._17_._peg_._157 or 152331_._17_._peg_._2425

4. Glycochenodeoxycholate amidohydrolase (rxn02795_c), EC 3.5.1.24
   H2O + Glycochenodeoxycholate ⇌ Glycine + Chenodiol  (cytosol)
   Genes: 152331_._17_._peg_._157 or 152331_._17_._peg_._2425

5. 3alpha,7alpha,12alpha-trihydroxy-5beta-cholanoyl-CoA:propanoyl-CoA C-acyltransferase (rxn02639_c), EC 2.3.1.176
   Propionyl-CoA + Choloyl-CoA ⇌ CoA + 3alpha,7alpha,12alpha-Trihydroxy-5beta-24-oxocholestanoyl-CoA  (cytosol)
   Genes: 152331_._17_._peg_._1251 or 152331_._17_._peg_._371

6. 3alpha,7alpha,12alpha,24-tetrahydroxy-5beta-cholestanoyl-CoA:NAD+ oxidoreductase (rxn03289_c), EC 1.1.1.35
   NAD + 3alpha,7alpha,12alpha,24-Tetrahydroxy-5beta-cholestanoyl-CoA ⇌ NADH + H+ + 3alpha,7alpha,12alpha-Trihydroxy-5beta-24-oxocholestanoyl-CoA  (cytosol)
   Genes: 152331_._17_._peg_._1009 or 152331_._17_._peg_._1120 or 152331_._17_._peg_._1929

7. 3alpha,7alpha,24-trihydroxy-5beta-cholestanoyl-CoA:NAD+ oxidoreductase (rxn03287_c), EC 1.1.1.35
   NAD + 3alpha,7alpha,24-Trihydroxy-5beta-cholestanoyl-CoA ⇌ NADH + H+ + 3alpha,7alpha-Dihydroxy-5beta-24-oxocholestanoyl-CoA  (cytosol)
   Genes: 152331_._17_._peg_._1009 or 152331_._17_._peg_._1120 or 152331_._17_._peg_._1929

8. Propanoyl-CoA:acetyl-CoA C-acyltransferase (rxn14138_c), EC 2.3.1.176
   Propionyl-CoA + Chenodeoxycholoyl-CoA ⇌ CoA + 3alpha,7alpha-Dihydroxy-5beta-24-oxocholestanoyl-CoA  (cytosol)
   Genes: 152331_._17_._peg_._1251 or 152331_._17_._peg_._371

Genes: 152331_._17_._peg_._157, 152331_._17_._peg_._2425, 152331_._17_._peg_._1251, 152331_._17_._peg_._371, 152331_._17_._peg_._1009, 152331_._17_._peg_._1120, 152331_._17_._peg_._1929